Membrane Lipid Metabolism in an organism or community that the file does not name
Subsystem of G3M19 (sirno/niche_expansion_data), a genome-scale metabolic model of an organism or community that the file does not name. It holds 58 reactions and 32 genes.
The model file names no subsystems; reactions are grouped by the subsystem or pathway that their identifiers have in BiGG, VMH, KEGG or MetaCyc, so a group may be only a fragment of its pathway.

1. Acyl-CoA dehydrogenase (butanoyl-CoA) (ACOAD1f), EC 1.3.99.3
   Butanoyl-CoA + FAD <=> Crotonoyl-CoA + FADH2  (cytosol)
   Genes: SEED_fig_6666666_304746_peg_1471 or SEED_fig_6666666_304746_peg_3401

2. 3-hydroxyacyl-CoA dehydratase (3-hydroxybutanoyl-CoA) (ECOAH1), EC 4.2.1.55
   (S)-3-Hydroxybutanoyl-CoA <=> Crotonoyl-CoA + H2O  (cytosol)
   Genes: SEED_fig_6666666_304746_peg_1091 or SEED_fig_6666666_304746_peg_1619 or SEED_fig_6666666_304746_peg_304 or SEED_fig_6666666_304746_peg_3297

3. Acyl-CoA dehydrogenase (hexanoyl-CoA) (ACOAD2f), EC 1.3.99.3
   FAD + Hexanoyl-CoA (n-C6:0CoA) <=> FADH2 + Trans-Hex-2-enoyl-CoA  (cytosol)
   Genes: SEED_fig_6666666_304746_peg_1471 or SEED_fig_6666666_304746_peg_3401

4. 3-hydroxyacyl-CoA dehydratase (3-hydroxyhexanoyl-CoA) (ECOAH2), EC 4.2.1.74
   (S)-3-Hydroxyhexanoyl-CoA <=> H2O + Trans-Hex-2-enoyl-CoA  (cytosol)
   Genes: SEED_fig_6666666_304746_peg_1091 or SEED_fig_6666666_304746_peg_1619 or SEED_fig_6666666_304746_peg_304 or SEED_fig_6666666_304746_peg_3297

5. Acyl-CoA dehydrogenase (octanoyl-CoA) (ACOAD3f), EC 1.3.99.3
   FAD + Octanoyl-CoA (n-C8:0CoA) <=> FADH2 + Trans-Oct-2-enoyl-CoA  (cytosol)
   Genes: SEED_fig_6666666_304746_peg_1471 or SEED_fig_6666666_304746_peg_3401

6. 3-hydroxyacyl-CoA dehydratase (3-hydroxyoctanoyl-CoA) (ECOAH3), EC 4.2.1.74
   (S)-3-Hydroxyoctanoyl-CoA <=> H2O + Trans-Oct-2-enoyl-CoA  (cytosol)
   Genes: SEED_fig_6666666_304746_peg_1091 or SEED_fig_6666666_304746_peg_1619 or SEED_fig_6666666_304746_peg_304 or SEED_fig_6666666_304746_peg_3297

7. Acyl-CoA dehydrogenase (dodecanoyl-CoA) (ACOAD5f), EC 1.3.99.3
   Dodecanoyl-CoA (n-C12:0CoA) + FAD => Trans-Dodec-2-enoyl-CoA + FADH2  (cytosol)
   Genes: SEED_fig_6666666_304746_peg_1471 or SEED_fig_6666666_304746_peg_3401

8. 3-hydroxyacyl-CoA dehydratase (3-hydroxydodecanoyl-CoA) (ECOAH5), EC 4.2.1.74
   (S)-3-Hydroxydodecanoyl-CoA <=> Trans-Dodec-2-enoyl-CoA + H2O  (cytosol)
   Genes: SEED_fig_6666666_304746_peg_1091 or SEED_fig_6666666_304746_peg_1619 or SEED_fig_6666666_304746_peg_304 or SEED_fig_6666666_304746_peg_3297

9. Acyl-CoA dehydrogenase (tetradecanoyl-CoA) (ACOAD6f), EC 1.3.99.3
   FAD + Tetradecanoyl-CoA (n-C14:0CoA) <=> FADH2 + Trans-Tetradec-2-enoyl-CoA  (cytosol)
   Genes: SEED_fig_6666666_304746_peg_1471 or SEED_fig_6666666_304746_peg_3401

10. 3-cis-2-trans-enoyl-CoA isomerase (CTECOAI6), EC 5.3.3.8
   Tetradecenoyl-CoA (n-C14:1CoA) <=> Trans-Tetradec-2-enoyl-CoA  (cytosol)
   Genes: SEED_fig_6666666_304746_peg_1619 or SEED_fig_6666666_304746_peg_1820 or SEED_fig_6666666_304746_peg_3297

11. 3-hydroxyacyl-CoA dehydratase (3-hydroxytetradecanoyl-CoA) (ECOAH6), EC 4.2.1.74
   (S)-3-Hydroxytetradecanoyl-CoA <=> H2O + Trans-Tetradec-2-enoyl-CoA  (cytosol)
   Genes: SEED_fig_6666666_304746_peg_1091 or SEED_fig_6666666_304746_peg_1619 or SEED_fig_6666666_304746_peg_304 or SEED_fig_6666666_304746_peg_3297

12. Acyl-CoA dehydrogenase (octadecanoyl-CoA) (ACOAD8f)
   FAD + Stearoyl-CoA (n-C18:0CoA) <=> FADH2 + Trans-Octadec-2-enoyl-CoA  (cytosol)
   Genes: SEED_fig_6666666_304746_peg_1471 or SEED_fig_6666666_304746_peg_3401

13. 3-cis-2-trans-enoyl-CoA isomerase (CTECOAI8), EC 5.3.3.8
   Octadecenoyl-CoA (n-C18:1CoA) <=> Trans-Octadec-2-enoyl-CoA  (cytosol)
   Genes: SEED_fig_6666666_304746_peg_1619 or SEED_fig_6666666_304746_peg_1820 or SEED_fig_6666666_304746_peg_3297

14. 3-hydroxyacyl-CoA dehydratase (3-hydroxyoctadecanoyl-CoA) (ECOAH8), EC 4.2.1.134
   (S)-3-Hydroxyoctadecanoyl-CoA <=> H2O + Trans-Octadec-2-enoyl-CoA  (cytosol)
   Genes: SEED_fig_6666666_304746_peg_1091 or SEED_fig_6666666_304746_peg_1619 or SEED_fig_6666666_304746_peg_3297

15. 3-cis-2-trans-enoyl-CoA isomerase (CTECOAI7), EC 5.3.3.8
   Hexadecenoyl-CoA (n-C16:1CoA) <=> Trans-Hexadec-2-enoyl-CoA  (cytosol)
   Genes: SEED_fig_6666666_304746_peg_1619 or SEED_fig_6666666_304746_peg_1820 or SEED_fig_6666666_304746_peg_3297

16. Acyl-CoA dehydrogenase (hexadecanoyl-CoA) (ACOAD7f), EC 1.3.99.3
   FAD + Palmitoyl-CoA (n-C16:0CoA) <=> FADH2 + Trans-Hexadec-2-enoyl-CoA  (cytosol)
   Genes: SEED_fig_6666666_304746_peg_1471 or SEED_fig_6666666_304746_peg_3401

17. 3-hydroxyacyl-CoA dehydratase (3-hydroxyhexadecanoyl-CoA) (ECOAH7), EC 4.2.1.74
   (S)-3-Hydroxyhexadecanoyl-CoA <=> H2O + Trans-Hexadec-2-enoyl-CoA  (cytosol)
   Genes: SEED_fig_6666666_304746_peg_1091 or SEED_fig_6666666_304746_peg_1619 or SEED_fig_6666666_304746_peg_304 or SEED_fig_6666666_304746_peg_3297

18. Acetyl-CoA C-acetyltransferase (ACACT1r), EC 2.3.1.9
   2 Acetyl-CoA <=> Acetoacetyl-CoA + CoA  (cytosol)
   Genes: SEED_fig_6666666_304746_peg_1653 or SEED_fig_6666666_304746_peg_1772 or SEED_fig_6666666_304746_peg_2314 or SEED_fig_6666666_304746_peg_3398

19. 3-hydroxyacyl-CoA dehydrogenase (acetoacetyl-CoA) (HACD1), EC 1.1.1.35
   Acetoacetyl-CoA + H+ + NADH <=> (S)-3-Hydroxybutanoyl-CoA + NAD+  (cytosol)
   Genes: SEED_fig_6666666_304746_peg_1091 or SEED_fig_6666666_304746_peg_1459

20. 3-hydroxyacyl-CoA dehydrogenase (acetoacetyl-CoA) (HACD1i), EC 1.1.1.35
   (S)-3-Hydroxybutanoyl-CoA + NAD+ => Acetoacetyl-CoA + H+ + NADH  (cytosol)
   Genes: SEED_fig_6666666_304746_peg_1091 or SEED_fig_6666666_304746_peg_1820

21. Acetyl-CoA C-acyltransferase (butanoyl-CoA) (r) (ACACT2r), EC 2.3.1.9
   Acetyl-CoA + Butanoyl-CoA <=> 3-Oxohexanoyl-CoA + CoA  (cytosol)
   Genes: SEED_fig_6666666_304746_peg_3398

22. 3-hydroxyacyl-CoA dehydrogenase (3-oxohexanoyl-CoA) (HACD2), EC 1.1.1.35
   3-Oxohexanoyl-CoA + H+ + NADH <=> (S)-3-Hydroxyhexanoyl-CoA + NAD+  (cytosol)
   Genes: SEED_fig_6666666_304746_peg_1091 or SEED_fig_6666666_304746_peg_1459

23. 3-hydroxyacyl-CoA dehydrogenase (3-oxohexanoyl-CoA) (HACD2i), EC 1.1.1.35
   (S)-3-Hydroxyhexanoyl-CoA + NAD+ => 3-Oxohexanoyl-CoA + H+ + NADH  (cytosol)
   Genes: SEED_fig_6666666_304746_peg_1091 or SEED_fig_6666666_304746_peg_1820

24. Acetyl-CoA C-acyltransferase (hexanoyl-CoA) (r) (ACACT3r), EC 2.3.1.9
   Acetyl-CoA + Hexanoyl-CoA (n-C6:0CoA) <=> 3-Oxooctanoyl-CoA + CoA  (cytosol)
   Genes: SEED_fig_6666666_304746_peg_3398

25. 3-hydroxyacyl-CoA dehydrogenase (3-oxooctanoyl-CoA) (HACD3), EC 1.1.1.35
   3-Oxooctanoyl-CoA + H+ + NADH <=> (S)-3-Hydroxyoctanoyl-CoA + NAD+  (cytosol)
   Genes: SEED_fig_6666666_304746_peg_1091 or SEED_fig_6666666_304746_peg_1459

26. 3-hydroxyacyl-CoA dehydrogenase (3-oxooctanoyl-CoA) (HACD3i), EC 1.1.1.35
   (S)-3-Hydroxyoctanoyl-CoA + NAD+ => 3-Oxooctanoyl-CoA + H+ + NADH  (cytosol)
   Genes: SEED_fig_6666666_304746_peg_1091 or SEED_fig_6666666_304746_peg_1820

27. Acetyl-CoA C-acyltransferase (octanoyl-CoA) (r) (ACACT4r), EC 2.3.1.9
   Acetyl-CoA + Octanoyl-CoA (n-C8:0CoA) <=> 3-Oxodecanoyl-CoA + CoA  (cytosol)
   Genes: SEED_fig_6666666_304746_peg_3398

28. 3-hydroxyacyl-CoA dehydrogenase (3-oxodecanoyl-CoA) (HACD4), EC 1.1.1.35
   3-Oxodecanoyl-CoA + H+ + NADH <=> (S)-3-Hydroxydecanoyl-CoA + NAD+  (cytosol)
   Genes: SEED_fig_6666666_304746_peg_1091 or SEED_fig_6666666_304746_peg_1459

29. 3-hydroxyacyl-CoA dehydratase (3-hydroxydecanoyl-CoA) (ECOAH4), EC 4.2.1.74
   (S)-3-Hydroxydecanoyl-CoA <=> Trans-Dec-2-enoyl-CoA + H2O  (cytosol)
   Genes: SEED_fig_6666666_304746_peg_1091 or SEED_fig_6666666_304746_peg_1619 or SEED_fig_6666666_304746_peg_304 or SEED_fig_6666666_304746_peg_3297

30. Acyl-CoA dehydrogenase (decanoyl-CoA) (ACOAD4f), EC 1.3.99.3
   Decanoyl-CoA (n-C10:0CoA) + FAD <=> Trans-Dec-2-enoyl-CoA + FADH2  (cytosol)
   Genes: SEED_fig_6666666_304746_peg_1471 or SEED_fig_6666666_304746_peg_3401

31. 3-hydroxyacyl-CoA dehydrogenase (3-oxodecanoyl-CoA) (HACD4i), EC 1.1.1.35
   (S)-3-Hydroxydecanoyl-CoA + NAD+ => 3-Oxodecanoyl-CoA + H+ + NADH  (cytosol)
   Genes: SEED_fig_6666666_304746_peg_1091 or SEED_fig_6666666_304746_peg_1820

32. Acetyl-CoA C-acyltransferase (decanoyl-CoA) (r) (ACACT5r), EC 2.3.1.9
   3-Oxododecanoyl-CoA + CoA => Acetyl-CoA + Decanoyl-CoA (n-C10:0CoA)  (cytosol)
   Genes: SEED_fig_6666666_304746_peg_3398

33. Acetyl-CoA C-acyltransferase (dodecanoyl-CoA) (r) (ACACT6r), EC 2.3.1.9
   Acetyl-CoA + Dodecanoyl-CoA (n-C12:0CoA) <=> 3-Oxotetradecanoyl-CoA + CoA  (cytosol)
   Genes: SEED_fig_6666666_304746_peg_3398

34. 3-hydroxyacyl-CoA dehydrogenase (3-oxotetradecanoyl-CoA) (HACD6), EC 1.1.1.35
   3-Oxotetradecanoyl-CoA + H+ + NADH <=> (S)-3-Hydroxytetradecanoyl-CoA + NAD+  (cytosol)
   Genes: SEED_fig_6666666_304746_peg_1091 or SEED_fig_6666666_304746_peg_1459

35. 3-hydroxyacyl-CoA dehydrogenase (3-oxotetradecanoyl-CoA) (HACD6i), EC 1.1.1.35
   (S)-3-Hydroxytetradecanoyl-CoA + NAD+ => 3-Oxotetradecanoyl-CoA + H+ + NADH  (cytosol)
   Genes: SEED_fig_6666666_304746_peg_1091 or SEED_fig_6666666_304746_peg_1820

36. Acetyl-CoA C-acyltransferase (tetradecanoyl-CoA) (r) (ACACT7r), EC 2.3.1.9
   Acetyl-CoA + Tetradecanoyl-CoA (n-C14:0CoA) <=> 3-Oxohexadecanoyl-CoA + CoA  (cytosol)
   Genes: SEED_fig_6666666_304746_peg_3398

37. 3-hydroxyacyl-CoA dehydrogenase (3-oxohexadecanoyl-CoA) (HACD7), EC 1.1.1.35
   3-Oxohexadecanoyl-CoA + H+ + NADH <=> (S)-3-Hydroxyhexadecanoyl-CoA + NAD+  (cytosol)
   Genes: SEED_fig_6666666_304746_peg_1091 or SEED_fig_6666666_304746_peg_1459

38. 3-hydroxyacyl-CoA dehydrogenase (3-oxohexadecanoyl-CoA) (HACD7i), EC 1.1.1.35
   (S)-3-Hydroxyhexadecanoyl-CoA + NAD+ => 3-Oxohexadecanoyl-CoA + H+ + NADH  (cytosol)
   Genes: SEED_fig_6666666_304746_peg_1091 or SEED_fig_6666666_304746_peg_1820

39. Acetyl-CoA acyltransferase (hexadecanoyl-CoA), (r) (ACACT8r)
   3-Oxooctadecanoyl-CoA + CoA <=> Acetyl-CoA + Palmitoyl-CoA (n-C16:0CoA)  (cytosol)
   Genes: SEED_fig_6666666_304746_peg_3398

40. Acetyl-CoA carboxylase (ACCOAC), EC 6.4.1.2
   Acetyl-CoA + ATP + Bicarbonate => ADP + H+ + Malonyl-CoA + Phosphate  (cytosol)
   Genes: SEED_fig_6666666_304746_peg_1060 or SEED_fig_6666666_304746_peg_2865 or SEED_fig_6666666_304746_peg_399 or SEED_fig_6666666_304746_peg_774 or (SEED_fig_6666666_304746_peg_1060 and SEED_fig_6666666_304746_peg_399) or (SEED_fig_6666666_304746_peg_399 and SEED_fig_6666666_304746_peg_774) or (SEED_fig_6666666_304746_peg_1060 and SEED_fig_6666666_304746_peg_1061 and SEED_fig_6666666_304746_peg_399) or (SEED_fig_6666666_304746_peg_1060 and SEED_fig_6666666_304746_peg_1549 and SEED_fig_6666666_304746_peg_399) or (SEED_fig_6666666_304746_peg_1060 and SEED_fig_6666666_304746_peg_1061 and SEED_fig_6666666_304746_peg_1549 and SEED_fig_6666666_304746_peg_399)

41. Malonyl-CoA-ACP transacylase (MCOATA), EC 2.3.1.86
   Acyl carrier protein + Malonyl-CoA <=> CoA + Malonyl-[acyl-carrier protein]  (cytosol)
   Genes: SEED_fig_6666666_304746_peg_2494 or SEED_fig_6666666_304746_peg_978 or (SEED_fig_6666666_304746_peg_2492 and SEED_fig_6666666_304746_peg_2494)

42. Fatty acid biosynthesis (n-C12:0) (C120SN)
   Acetoacetyl-ACP + 14 H+ + 4 Malonyl-[acyl-carrier protein] + 10 NADPH => 4 Acyl carrier protein + 4 CO2 + Dodecanoyl-ACP (n-C12:0ACP) + 5 H2O + 10 NADP+  (cytosol)
   Genes: (SEED_fig_6666666_304746_peg_1118 and SEED_fig_6666666_304746_peg_2491 and SEED_fig_6666666_304746_peg_2493) or (SEED_fig_6666666_304746_peg_1118 and SEED_fig_6666666_304746_peg_2493 and SEED_fig_6666666_304746_peg_3181) or (SEED_fig_6666666_304746_peg_1118 and SEED_fig_6666666_304746_peg_2491 and SEED_fig_6666666_304746_peg_2493 and SEED_fig_6666666_304746_peg_3182) or (SEED_fig_6666666_304746_peg_1118 and SEED_fig_6666666_304746_peg_2493 and SEED_fig_6666666_304746_peg_3181 and SEED_fig_6666666_304746_peg_3182)

43. Acetyl-CoA ACP transacylase (ACOATA), EC 2.3.1.86
   Acyl carrier protein + Acetyl-CoA <=> Acetyl-ACP + CoA  (cytosol)
   Genes: SEED_fig_6666666_304746_peg_2222 or SEED_fig_6666666_304746_peg_2491 or SEED_fig_6666666_304746_peg_3181 or SEED_fig_6666666_304746_peg_978 or (SEED_fig_6666666_304746_peg_2222 and SEED_fig_6666666_304746_peg_2492)

44. Beta-ketoacyl-ACP synthase (KAS14), EC 2.3.1.86
   Acetyl-ACP + H+ + Malonyl-[acyl-carrier protein] => Acyl carrier protein + Acetoacetyl-ACP + CO2  (cytosol)
   Genes: SEED_fig_6666666_304746_peg_2222 or SEED_fig_6666666_304746_peg_2491 or SEED_fig_6666666_304746_peg_3181 or SEED_fig_6666666_304746_peg_979 or (SEED_fig_6666666_304746_peg_2222 and SEED_fig_6666666_304746_peg_979)

45. Fatty acid biosynthesis (n-C14:0) (C140SN)
   Acetoacetyl-ACP + 17 H+ + 5 Malonyl-[acyl-carrier protein] + 12 NADPH => 5 Acyl carrier protein + 5 CO2 + 6 H2O + Myristoyl-ACP (n-C14:0ACP) + 12 NADP+  (cytosol)
   Genes: (SEED_fig_6666666_304746_peg_1118 and SEED_fig_6666666_304746_peg_2173) or (SEED_fig_6666666_304746_peg_1118 and SEED_fig_6666666_304746_peg_2491 and SEED_fig_6666666_304746_peg_2493) or (SEED_fig_6666666_304746_peg_1118 and SEED_fig_6666666_304746_peg_2493 and SEED_fig_6666666_304746_peg_3181) or (SEED_fig_6666666_304746_peg_1118 and SEED_fig_6666666_304746_peg_2491 and SEED_fig_6666666_304746_peg_2493 and SEED_fig_6666666_304746_peg_3182) or (SEED_fig_6666666_304746_peg_1118 and SEED_fig_6666666_304746_peg_2493 and SEED_fig_6666666_304746_peg_3181 and SEED_fig_6666666_304746_peg_3182)

46. Fatty acid biosynthesis (n-C14:1) (C141SN)
   Acetoacetyl-ACP + 16 H+ + 5 Malonyl-[acyl-carrier protein] + 11 NADPH => 5 Acyl carrier protein + 5 CO2 + 6 H2O + 11 NADP+ + Cis-tetradec-7-enoyl-[acyl-carrier protein] (n-C14:1)  (cytosol)
   Genes: SEED_fig_6666666_304746_peg_1118 and SEED_fig_6666666_304746_peg_2493 and SEED_fig_6666666_304746_peg_3181 and SEED_fig_6666666_304746_peg_3182

47. Fatty acid biosynthesis (n-C16:0) (C160SN)
   Acetoacetyl-ACP + 20 H+ + 6 Malonyl-[acyl-carrier protein] + 14 NADPH => 6 Acyl carrier protein + 6 CO2 + 7 H2O + 14 NADP+ + Palmitoyl-ACP (n-C16:0ACP)  (cytosol)
   Genes: (SEED_fig_6666666_304746_peg_1118 and SEED_fig_6666666_304746_peg_2173) or (SEED_fig_6666666_304746_peg_1118 and SEED_fig_6666666_304746_peg_2491 and SEED_fig_6666666_304746_peg_2493) or (SEED_fig_6666666_304746_peg_1118 and SEED_fig_6666666_304746_peg_2493 and SEED_fig_6666666_304746_peg_3181) or (SEED_fig_6666666_304746_peg_1118 and SEED_fig_6666666_304746_peg_2491 and SEED_fig_6666666_304746_peg_2493 and SEED_fig_6666666_304746_peg_3182) or (SEED_fig_6666666_304746_peg_1118 and SEED_fig_6666666_304746_peg_2493 and SEED_fig_6666666_304746_peg_3181 and SEED_fig_6666666_304746_peg_3182)

48. Fatty acid biosynthesis (n-C16:1) (C161SN)
   Acetoacetyl-ACP + 19 H+ + 6 Malonyl-[acyl-carrier protein] + 13 NADPH => 6 Acyl carrier protein + 6 CO2 + 7 H2O + Cis-hexadec-9-enoyl-[acyl-carrier protein] (n-C16:1) + 13 NADP+  (cytosol)
   Genes: SEED_fig_6666666_304746_peg_1118 and SEED_fig_6666666_304746_peg_2493 and SEED_fig_6666666_304746_peg_3181 and SEED_fig_6666666_304746_peg_3182

49. Fatty acid biosynthesis (n-C18:1) (C181SN)
   Acetoacetyl-ACP + 22 H+ + 7 Malonyl-[acyl-carrier protein] + 15 NADPH => 7 Acyl carrier protein + 7 CO2 + 8 H2O + 15 NADP+ + Cis-octadec-11-enoyl-[acyl-carrier protein] (n-C18:1)  (cytosol)
   Genes: (SEED_fig_6666666_304746_peg_1118 and SEED_fig_6666666_304746_peg_2173) or (SEED_fig_6666666_304746_peg_1118 and SEED_fig_6666666_304746_peg_2491 and SEED_fig_6666666_304746_peg_2493 and SEED_fig_6666666_304746_peg_3181 and SEED_fig_6666666_304746_peg_3182)

50. 3-hydroxy-myristoyl-ACP synthesis (KAS16)
   Dodecanoyl-ACP (n-C12:0ACP) + 2 H+ + Malonyl-[acyl-carrier protein] + NADPH => (R)-3-Hydroxytetradecanoyl-[acyl-carrier protein] + Acyl carrier protein + CO2 + NADP+  (cytosol)
   Genes: (SEED_fig_6666666_304746_peg_2222 and SEED_fig_6666666_304746_peg_979) or (SEED_fig_6666666_304746_peg_2491 and SEED_fig_6666666_304746_peg_2493) or (SEED_fig_6666666_304746_peg_2493 and SEED_fig_6666666_304746_peg_3181) or (SEED_fig_6666666_304746_peg_1771 and SEED_fig_6666666_304746_peg_2222 and SEED_fig_6666666_304746_peg_979) or (SEED_fig_6666666_304746_peg_2222 and SEED_fig_6666666_304746_peg_782 and SEED_fig_6666666_304746_peg_979)

51. Beta-ketoacyl-ACP synthase (2) (KAS15), EC 2.3.1.180
   Acetyl-CoA + H+ + Malonyl-[acyl-carrier protein] => Acetoacetyl-ACP + CO2 + CoA  (cytosol)
   Genes: SEED_fig_6666666_304746_peg_2222 or SEED_fig_6666666_304746_peg_2491 or (SEED_fig_6666666_304746_peg_2222 and SEED_fig_6666666_304746_peg_979)

52. Malonyl-ACP decarboxylase (MACPD), EC 4.1.1.87
   H+ + Malonyl-[acyl-carrier protein] => Acetyl-ACP + CO2  (cytosol)
   Genes: SEED_fig_6666666_304746_peg_2222 or SEED_fig_6666666_304746_peg_2491 or SEED_fig_6666666_304746_peg_3181 or SEED_fig_6666666_304746_peg_979

53. CDP-Diacylglycerol pyrophostatase (Ecoli) (CDAPPA_EC)
   H2O + 0.02 CDPdiacylglycerol (E coli) => CMP + 2 H+ + 0.02 Phosphatidate (E.coli)  (cytosol)

54. CDP-Diacylglycerol synthetase (Ecoli) (DASYN_EC)
   CTP + H+ + 0.02 Phosphatidate (E.coli) <=> Diphosphate + 0.02 CDPdiacylglycerol (E coli)  (cytosol)
   Genes: SEED_fig_6666666_304746_peg_2180

55. 3-hydroxyacyl-CoA dehydrogenase (3-oxododecanoyl-CoA) (HACD5), EC 1.1.1.35
   3-Oxododecanoyl-CoA + H+ + NADH <=> (S)-3-Hydroxydodecanoyl-CoA + NAD+  (cytosol)
   Genes: SEED_fig_6666666_304746_peg_1091 or SEED_fig_6666666_304746_peg_1459

56. 3-hydroxyacyl-CoA dehydrogenase (3-oxododecanoyl-CoA) (HACD5i), EC 1.1.1.35
   (S)-3-Hydroxydodecanoyl-CoA + NAD+ => 3-Oxododecanoyl-CoA + H+ + NADH  (cytosol)
   Genes: SEED_fig_6666666_304746_peg_1091 or SEED_fig_6666666_304746_peg_1820

57. 3-hydroxyacyl-CoA dehydrogenase (3-oxooctadecanoyl-CoA), peroxisomal (HACD8), EC 1.1.1.35
   3-Oxooctadecanoyl-CoA + H+ + NADH <=> (S)-3-Hydroxyoctadecanoyl-CoA + NAD+  (cytosol)
   Genes: SEED_fig_6666666_304746_peg_1091 or SEED_fig_6666666_304746_peg_1459

58. 3-hydroxyacyl-CoA dehydrogenase (3-oxooctadecanoyl-CoA) (HACD8i), EC 1.1.1.35
   (S)-3-Hydroxyoctadecanoyl-CoA + NAD+ => 3-Oxooctadecanoyl-CoA + H+ + NADH  (cytosol)
   Genes: SEED_fig_6666666_304746_peg_1091 or SEED_fig_6666666_304746_peg_1820

Genes: SEED_fig_6666666_304746_peg_1653, SEED_fig_6666666_304746_peg_1772, SEED_fig_6666666_304746_peg_2314, SEED_fig_6666666_304746_peg_3398, SEED_fig_6666666_304746_peg_1060, SEED_fig_6666666_304746_peg_2865, SEED_fig_6666666_304746_peg_399, SEED_fig_6666666_304746_peg_774, SEED_fig_6666666_304746_peg_1061, SEED_fig_6666666_304746_peg_1549, SEED_fig_6666666_304746_peg_1471, SEED_fig_6666666_304746_peg_3401, SEED_fig_6666666_304746_peg_2222, SEED_fig_6666666_304746_peg_2491, SEED_fig_6666666_304746_peg_3181, SEED_fig_6666666_304746_peg_978, SEED_fig_6666666_304746_peg_2492, SEED_fig_6666666_304746_peg_1118, SEED_fig_6666666_304746_peg_2493, SEED_fig_6666666_304746_peg_3182, SEED_fig_6666666_304746_peg_2173, SEED_fig_6666666_304746_peg_1619, SEED_fig_6666666_304746_peg_1820, SEED_fig_6666666_304746_peg_3297, SEED_fig_6666666_304746_peg_2180, SEED_fig_6666666_304746_peg_1091, SEED_fig_6666666_304746_peg_304, SEED_fig_6666666_304746_peg_1459, SEED_fig_6666666_304746_peg_979, SEED_fig_6666666_304746_peg_1771, SEED_fig_6666666_304746_peg_782, SEED_fig_6666666_304746_peg_2494